One subsystem of bacIII-FNE-F8 (celawson87/reverseEcology), a genome-scale metabolic model of an organism or community that the file does not name: 19 reactions and 20 genes.
The model file names no subsystems; reactions are grouped by the subsystem or pathway that their identifiers have in BiGG, VMH, KEGG or MetaCyc, so a group may be only a fragment of its pathway.

1. (S)-3-Hydroxyisobutyryl-CoA hydro-lyase, EC 4.2.1.17
   H2O + Methacrylyl-CoA <-> (S)-3-Hydroxyisobutyryl-CoA  (cytosol)
   Genes: bacIII-FNE-F8_CDS_7630 or bacIII-FNE-F8_CDS_8275 or bacIII-FNE-F8_CDS_9628

2. (2S,3S)-3-hydroxy-2-methylbutanoyl-CoA:NAD+ oxidoreductase, EC 1.1.1.178, 1.1.1.35
   NAD + 2-methyl-3-hydroxy-butyryl-CoA <-> NADH + H+ + 2-Methylacetoacetyl-CoA  (cytosol)
   Genes: (bacIII-FNE-F8_CDS_5564 or bacIII-FNE-F8_CDS_5724) and bacIII-FNE-F8_CDS_5724

3. Propanoyl-CoA:acetyl-CoA C-acyltransferase, EC 2.3.1.16, 2.3.1.9
   Acetyl-CoA + Propionyl-CoA <-> CoA + 2-Methylacetoacetyl-CoA  (cytosol)
   Genes: bacIII-FNE-F8_CDS_5725 or bacIII-FNE-F8_CDS_6443 or bacIII-FNE-F8_CDS_6458

4. L-Leucine:2-oxoglutarate aminotransferase, EC 2.6.1.42, 2.6.1.6, 2.6.1.67
   2-Oxoglutarate + L-Leucine <-> L-Glutamate + 4MOP  (cytosol)
   Genes: bacIII-FNE-F8_CDS_8274 or bacIII-FNE-F8_CDS_9021 or bacIII-FNE-F8_CDS_9558

5. L-Isoleucine:2-oxoglutarate aminotransferase, EC 2.6.1.42
   2-Oxoglutarate + L-Isoleucine <-> L-Glutamate + 3MOP  (cytosol)
   Genes: bacIII-FNE-F8_CDS_8274 or bacIII-FNE-F8_CDS_9021 or bacIII-FNE-F8_CDS_9558

6. L-Valine:2-oxoglutarate aminotransferase, EC 2.6.1.42, 2.6.1.6
   2-Oxoglutarate + L-Valine <-> L-Glutamate + 3-Methyl-2-oxobutanoate  (cytosol)
   Genes: bacIII-FNE-F8_CDS_8274 or bacIII-FNE-F8_CDS_9021 or bacIII-FNE-F8_CDS_9558

7. rxn07430, EC 1.2.4.4
   TPP + H+ + 3-Methyl-2-oxobutanoate -> CO2 + 2-Methyl-1-hydroxypropyl-TPP  (cytosol)
   Genes: (bacIII-FNE-F8_CDS_7895 or bacIII-FNE-F8_CDS_9166 or bacIII-FNE-F8_CDS_6029) and (bacIII-FNE-F8_CDS_7895 or bacIII-FNE-F8_CDS_9166 or bacIII-FNE-F8_CDS_6029)

8. rxn07431, EC 1.2.4.4
   Lipoamide + 2-Methyl-1-hydroxypropyl-TPP <-> TPP + S-(2-Methylpropionyl)-dihydrolipoamide  (cytosol)
   Genes: (bacIII-FNE-F8_CDS_7895 or bacIII-FNE-F8_CDS_9166 or bacIII-FNE-F8_CDS_6029) and (bacIII-FNE-F8_CDS_7895 or bacIII-FNE-F8_CDS_9166 or bacIII-FNE-F8_CDS_6029)

9. rxn07435, EC 1.2.4.4
   Lipoamide + 2-Methyl-1-hydroxybutyl-TPP <-> TPP + S-(2-Methylbutanoyl)-dihydrolipoamide-E  (cytosol)
   Genes: (bacIII-FNE-F8_CDS_7895 or bacIII-FNE-F8_CDS_9166 or bacIII-FNE-F8_CDS_6029) and (bacIII-FNE-F8_CDS_7895 or bacIII-FNE-F8_CDS_9166 or bacIII-FNE-F8_CDS_6029)

10. rxn07434, EC 1.2.4.4
   TPP + H+ + 3MOP -> CO2 + 2-Methyl-1-hydroxybutyl-TPP  (cytosol)
   Genes: (bacIII-FNE-F8_CDS_7895 or bacIII-FNE-F8_CDS_9166 or bacIII-FNE-F8_CDS_6029) and (bacIII-FNE-F8_CDS_7895 or bacIII-FNE-F8_CDS_9166 or bacIII-FNE-F8_CDS_6029)

11. rxn07432, EC 1.2.4.4
   TPP + H+ + 4MOP -> CO2 + 3-Methyl-1-hydroxybutyl-TPP  (cytosol)
   Genes: (bacIII-FNE-F8_CDS_7895 or bacIII-FNE-F8_CDS_9166 or bacIII-FNE-F8_CDS_6029) and (bacIII-FNE-F8_CDS_7895 or bacIII-FNE-F8_CDS_9166 or bacIII-FNE-F8_CDS_6029)

12. rxn07433, EC 1.2.4.4
   Lipoamide + 3-Methyl-1-hydroxybutyl-TPP <-> TPP + S-(3-Methylbutanoyl)-dihydrolipoamide-E  (cytosol)
   Genes: (bacIII-FNE-F8_CDS_7895 or bacIII-FNE-F8_CDS_9166 or bacIII-FNE-F8_CDS_6029) and (bacIII-FNE-F8_CDS_7895 or bacIII-FNE-F8_CDS_9166 or bacIII-FNE-F8_CDS_6029)

13. 3-methylbutanoyl-CoA:enzyme N6-(dihydrolipoyl)lysine, EC 2.3.1.168
   Dihydrolipoamide + Isovaleryl-CoA <-> CoA + S-(3-Methylbutanoyl)-dihydrolipoamide-E  (cytosol)
   Genes: bacIII-FNE-F8_CDS_6972

14. (S)-2-methylbutanoyl-CoA:enzyme N6-(dihydrolipoyl)lysine, EC 2.3.1.168
   Dihydrolipoamide + 2-Methylbutyryl-CoA <-> CoA + S-(2-Methylbutanoyl)-dihydrolipoamide-E  (cytosol)
   Genes: bacIII-FNE-F8_CDS_6972

15. 2-methylpropanoyl-CoA:enzyme N6-(dihydrolipoyl)lysine, EC 2.3.1.168
   Dihydrolipoamide + Isobutyryl-CoA <-> CoA + S-(2-Methylpropionyl)-dihydrolipoamide  (cytosol)
   Genes: bacIII-FNE-F8_CDS_6972

16. 2 Methyl 3 oxopropanoyl CoA CoA carbonylmutase, EC 5.4.99.2
   L-methylmalonyl-CoA <-> Succinyl-CoA  (cytosol)
   Genes: bacIII-FNE-F8_CDS_7010 or bacIII-FNE-F8_CDS_8431

17. 3-Methylcrotonoyl-CoA:carbon-dioxide ligase (ADP-forming), EC 6.4.1.4
   ATP + H2CO3 + Dimethylacryloyl-CoA <-> ADP + Phosphate + H+ + 3-Methylglutaconyl-CoA  (cytosol)
   Genes: bacIII-FNE-F8_CDS_5712 or (bacIII-FNE-F8_CDS_7499 and unknown gene)

18. (2S,3S)-3-Hydroxy-2-methylbutanoyl-CoA hydro-liase, EC 4.2.1.17
   2-methyl-3-hydroxy-butyryl-CoA <-> H2O + Tiglyl-CoA  (cytosol)
   Genes: (bacIII-FNE-F8_CDS_7630 or bacIII-FNE-F8_CDS_8275 or bacIII-FNE-F8_CDS_9628) or bacIII-FNE-F8_CDS_5724

19. 2 Methyl 3 oxopropanoyl CoA 2 epimerase, EC 5.1.99.1
   L-methylmalonyl-CoA <-> D-methylmalonyl-CoA  (cytosol)
   Genes: bacIII-FNE-F8_CDS_6355

Genes: bacIII-FNE-F8_CDS_7630, bacIII-FNE-F8_CDS_8275, bacIII-FNE-F8_CDS_9628, bacIII-FNE-F8_CDS_5564, bacIII-FNE-F8_CDS_5724, bacIII-FNE-F8_CDS_8274, bacIII-FNE-F8_CDS_9021, bacIII-FNE-F8_CDS_9558, bacIII-FNE-F8_CDS_7895, bacIII-FNE-F8_CDS_9166, bacIII-FNE-F8_CDS_6029, bacIII-FNE-F8_CDS_6972, bacIII-FNE-F8_CDS_5725, bacIII-FNE-F8_CDS_6443, bacIII-FNE-F8_CDS_6458, bacIII-FNE-F8_CDS_7010, bacIII-FNE-F8_CDS_8431, bacIII-FNE-F8_CDS_5712, bacIII-FNE-F8_CDS_7499, bacIII-FNE-F8_CDS_6355

Subsystem: Valine, leucine and isoleucine degradation